# De Novo Triacylglycerol Biosynthesis TG(21:0/i-21:0/18:0) (PW162792)

Organism: Bos taurus
Category: Metabolic
Propagated by homology from PW036833

## Summary
A triglyceride (TG, triacylglycerol, TAG, or triacylglyceride) is an ester derived from glycerol and three fatty acids. Triglycerides are the main constituents of body fat in humans and other animals, as well as vegetable fat. They are also present in the blood to enable the bidirectional transference of adipose fat and blood glucose from the liver, and are a major component of human skin oils. (Wikipedia) De novo biosynthesis of triglycerides is also known as the phosphatidic acid pathway, and it is mainly associated with the liver and adipose tissue. All membrane-localized enzymes are coloured dark green in the image. First, dihydroxyacetone phosphate (or glycerone phosphate) from glycolysis is used by the cytosolic enzyme glycerol-3-phosphate dehydrogenase [NAD(+)] to synthesize sn-glycerol 3-phosphate. Second, the mitochondrial outer membrane enzyme glycerol-3-phosphate acyltransferase esterifies an acyl-group to the sn-1 position of sn-glycerol 3-phosphate to form 1-acyl-sn-glycerol 3-phosphate (lysophosphatidic acid or LPA). The next three steps are localized to the endoplasmic reticulum membrane. The enzyme 1-acyl-sn-glycerol-3-phosphate acyltransferase converts LPA into phosphatidic acid (1,2-diacyl-sn-glycerol 3-phosphate) by esterifying an acyl-group to the sn-2 position of the glycerol backbone. Next, magnesium-dependent phosphatidate phosphatase catalyzes the conversion of phosphatidic acid into diacylglycerol. Last, the enzyme diacylglycerol O-acyltransferase synthesizes triacylglycerol from diacylglycerol and a fatty acyl-CoA.

## Proteins
Glycerol-3-phosphate dehydrogenase [NAD(+)], cytoplasmic (GPD1, Q5EA88)

## Metabolites
Coenzyme A; DG(21:0/i-21:0/0:0); Dihydroxyacetone phosphate; Glycerol 3-phosphate; Heneicosanoyl-CoA; Hydrogen Ion; Isoheneicosanoyl-CoA; LysoPA(21:0/0:0); NAD; NADH; PA(21:0/i-21:0); Phosphate; Stearoyl-CoA; TG(21:0/i-21:0/18:0); Water

## Reactions among these elements
1. Dihydroxyacetone phosphate + NADH => Glycerol 3-phosphate + NAD; enzyme: Glycerol-3-phosphate dehydrogenase [NAD(+)], cytoplasmic (GPD1)
2. Heneicosanoyl-CoA + Glycerol 3-phosphate => Coenzyme A + LysoPA(21:0/0:0); enzyme: Glycerol-3-phosphate acyltransferase (GNPAT)
3. LysoPA(21:0/0:0) + Isoheneicosanoyl-CoA => Coenzyme A + PA(21:0/i-21:0); enzyme: 1-Acyl-sn-glycerol-3-phosphate acyltransferase (AGPAT1)
4. PA(21:0/i-21:0) + Water => DG(21:0/i-21:0/0:0) + Phosphate; enzyme: Phosphatidate phosphatase
5. DG(21:0/i-21:0/0:0) + Stearoyl-CoA => TG(21:0/i-21:0/18:0) + Coenzyme A; enzyme: Diacylglycerol O-acyltransferase